Biotin metabolism in Streptococcus pneumoniae serotype 3 (strain OXC141)
Subsystem of Path2Models BMID000000142545, a genome-scale metabolic model of Streptococcus pneumoniae serotype 3 (strain OXC141). It holds 8 reactions and 5 genes.
The model assigns no subsystems; reactions are grouped by the KEGG pathway of their KEGG reaction, so a group may be only a fragment of its pathway. Arrows are two-way because the pipeline did not curate directions.

1. Biotinyl-5'-AMP:apo-[carboxylase] ligase (AMP-forming), EC 6.3.4.10, 6.3.4.11, 6.3.4.15, 6.3.4.9
   H(+) + AMP + Holo-[carboxylase] <-> biotinyl-5'-AMP + Apo-[carboxylase]  (intracellular)
   Genes: SPNOXC_16710
   KEGG R05145

2. biotin:CoA ligase (AMP-forming), EC 6.2.1.11, 6.3.4.10, 6.3.4.11, 6.3.4.15, 6.3.4.9
   H(+) + ATP + biotin <-> diphosphate(3-) + biotinyl-5'-AMP  (intracellular)
   Genes: SPNOXC_16710
   KEGG R01074

3. 3-hydroxyglutaryl-[acp]-methyl-ester:NADP+ oxidoreductase, EC 1.1.1.100
   H(+) + NADPH + 3-Ketoglutaryl-[acp] methyl ester <-> NADP(+) + 3-Hydroxyglutaryl-[acp] methyl ester  (intracellular)
   Genes: SPNOXC_04080 or SPNOXC_07190
   KEGG R10116

4. 3-hydroxyglutaryl-[acp]-methyl-ester hydro-lyase, EC 4.2.1.59
   H2O + Enoylglutaryl-[acp] methyl ester <-> 3-Hydroxyglutaryl-[acp] methyl ester  (intracellular)
   Genes: SPNOXC_04110
   KEGG R10117

5. 3-hydroxypimeloyl-[acp]-methyl-ester:NADP+ oxidoreductase, EC 1.1.1.100
   H(+) + NADPH + 3-Ketopimeloyl-[acp] methyl ester <-> NADP(+) + 3-Hydroxypimeloyl-[acp] methyl ester  (intracellular)
   Genes: SPNOXC_04080 or SPNOXC_07190
   KEGG R10120

6. 3-hydroxypimeloyl-[acp]-methyl-ester hydro-lyase, EC 4.2.1.59
   H2O + Enoylpimeloyl-[acp] methyl ester <-> 3-Hydroxypimeloyl-[acp] methyl ester  (intracellular)
   Genes: SPNOXC_04110
   KEGG R10121

7. glutaryl-[acp]-methyl-ester:malonyl-[acyl-carrier protein] C-acyltransferase (decarboxylating), EC 2.3.1.179, 2.3.1.41
   CO(2) + holo-[acyl-carrier protein] + 3-Ketopimeloyl-[acp] methyl ester <-> carboxyacetyl-[acyl-carrier protein] + Glutaryl-[acp] methyl ester  (intracellular)
   Genes: SPNOXC_04090
   KEGG R10119

8. malonyl-[acyl-carrier protein]-methyl-ester:malonyl-[acyl-carrier protein] C-acyltransferase, EC 2.3.1.179, 2.3.1.41
   CO(2) + holo-[acyl-carrier protein] + 3-Ketoglutaryl-[acp] methyl ester <-> carboxyacetyl-[acyl-carrier protein] + Malonyl-[acp] methyl ester  (intracellular)
   Genes: SPNOXC_04090
   KEGG R10115